EMBL GEMs Enhydrobacter aerosaccus ATCC 27094: Inorganic Ion Transport and Metabolism
Organism: Enhydrobacter aerosaccus ATCC 27094
39 reactions and 43 genes.
The model file names no subsystems; reactions are grouped by the subsystem or pathway that their identifiers have in BiGG, VMH, KEGG or MetaCyc, so a group may be only a fragment of its pathway.

1. Arsenate reductase, EC 1.20.4.1
   Arsenate + 2 Reduced glutathione → Arsenite + Oxidized glutathione + H2O  (cytosol)
   Genes: WP_085934421.1

2. Chloride transport out via proton antiport (2:1) (periplasm)
   H+ [cytosol] + 2 Chloride [periplasm] → 2 Chloride [cytosol] + H+ [periplasm]
   Genes: WP_085931799.1 or WP_085932906.1

3. Cobalt (Co+2) transport out via proton antiport (periplasm)
   Co2+ [cytosol] + H+ [periplasm] → H+ [cytosol] + Co2+ [periplasm]
   Genes: WP_085936009.1 or WP_085936556.1 or WP_085937156.1

4. Cuprous Oxidase (Cu+1), EC 1.16.3
   4 Cu+ + 4 H+ + O2 → 4 Cu2+ + 2 H2O  (periplasm)
   Genes: WP_085936508.1 or WP_085936612.1

5. Copper transport in via permease (no H+)
   Cu2+ [periplasm] → Cu2+ [cytosol]

6. Copper (Cu+2) ABC transporter (periplasm), EC 3.6.3.4
   ATP [cytosol] + Cu2+ [cytosol] + H2O [cytosol] → ADP [cytosol] + H+ [cytosol] + Phosphate [cytosol] + Cu2+ [periplasm]
   Genes: WP_085936529.1

7. FMNH2-dependent monooxygenase, EC 1.14.14.5
   Reduced FMN + Isethionic acid + O2 → FMN + Glycolaldehyde + H+ + H2O + Sulfite  (cytosol)
   Genes: WP_085934146.1

8. FMNH2-dependent monooxygenase (methanesulfonate), EC 1.14.14.5
   Reduced FMN + Methanesulfonate + O2 → Formaldehyde + FMN + H+ + H2O + Sulfite  (cytosol)
   Genes: WP_085934146.1

9. FMNH2-dependent monooxygenase (ethanesulfonate)
   Ethanesulfonate + Reduced FMN + O2 → Acetaldehyde + FMN + H+ + H2O + Sulfite  (cytosol)
   Genes: WP_085934146.1

10. FMNH2-dependent monooxygenase (butanesulfonate), EC 1.14.14.5
   Butanesulfonate + Reduced FMN + O2 → Butanal + FMN + H+ + H2O + Sulfite  (cytosol)
   Genes: WP_085934146.1

11. FMNH2-dependent monooxygenase (sulfoacetate)
   Reduced FMN + O2 + Sulfoacetate → FMN + Glyoxylate + H+ + H2O + Sulfite  (cytosol)
   Genes: WP_085934146.1

12. Fe-enterobactin transport via ABC system (periplasm), EC 3.6.3.34
   ATP [cytosol] + H2O [cytosol] + Fe-enterobactin [periplasm] → ADP [cytosol] + Fe-enterobactin [cytosol] + H+ [cytosol] + Phosphate [cytosol]

13. Fe-enterobactin reduction (Fe(III)-unloading)
   FADH2 + 2 Fe-enterobactin → 2 Enterochelin + FAD + 2 Fe2+ + 2 H+  (cytosol)

14. Iron (Fe+2) transport out via proton antiport (periplasm)
   Fe2+ [cytosol] + H+ [periplasm] → H+ [cytosol] + Fe2+ [periplasm]
   Genes: WP_085936009.1

15. Iron (II) transport via ABC system (periplasm)
   ATP [cytosol] + H2O [cytosol] + Fe2+ [periplasm] → ADP [cytosol] + Fe2+ [cytosol] + H+ [cytosol] + Phosphate [cytosol]
   Genes: WP_085933551.1 or WP_085933636.1 or WP_085934019.1

16. Ferroxidase, EC 1.16.3.1
   4 Fe2+ + 4 H+ + O2 → 4 Fe3+ + 2 H2O  (periplasm)
   Genes: WP_085936508.1 or WP_085936612.1

17. Enterochelin transport (secretion periplasm)
   Enterochelin [periplasm] + H+ [periplasm] → H+ [cytosol] + Enterochelin [extracellular space]
   Genes: WP_085932994.1 or WP_085934796.1

18. Magnesium (Mg+2) ABC transporter (ubtake, periplasm), EC 3.6.3.2
   ATP [cytosol] + H2O [cytosol] + Magnesium [periplasm] → ADP [cytosol] + H+ [cytosol] + Magnesium [cytosol] + Phosphate [cytosol]
   Genes: WP_085932295.1 or WP_085933632.1 or WP_085938231.1 or WP_085938232.1

19. Manganese (Mn+2) transport out via proton antiport (periplasm)
   Mn2+ [cytosol] + H+ [periplasm] → H+ [cytosol] + Mn2+ [periplasm]
   Genes: WP_085936009.1 or WP_085936556.1 or WP_085937156.1

20. Molybdate transport via ABC system (periplasm), EC 3.6.3.29
   ATP [cytosol] + H2O [cytosol] + Molybdate [periplasm] → ADP [cytosol] + H+ [cytosol] + Molybdate [cytosol] + Phosphate [cytosol]
   Genes: (WP_085935199.1 and WP_085935200.1 and WP_085935201.1) or (WP_085935125.1 and WP_085935126.1 and WP_085935127.1 and WP_085935128.1)

21. Sodium proton antiporter (H:NA is 2) (periplasm)
   Sodium [cytosol] + 2 H+ [periplasm] → 2 H+ [cytosol] + Sodium [periplasm]
   Genes: WP_085937098.1

22. Sodium transport out via proton antiport (cytoplasm to periplasm)
   Sodium [cytosol] + H+ [periplasm] → H+ [cytosol] + Sodium [periplasm]
   Genes: WP_085932744.1 or WP_085933562.1 or WP_085933651.1 or WP_085934789.1 or WP_085935491.1

23. Ammonia reversible transport (periplasm)
   Ammonium [periplasm] ⇌ Ammonium [cytosol]
   Genes: WP_085936275.1 (can also be spontaneous)

24. O2 transport via diffusion (periplasm)
   O2 [periplasm] ⇌ O2 [cytosol]
   Genes: none (spontaneous)

25. Phosphate reversible transport via symport (periplasm)
   H+ [periplasm] + Phosphate [periplasm] ⇌ H+ [cytosol] + Phosphate [cytosol]
   Genes: WP_085932125.1

26. Phosphate transport via ABC system (uptake, periplasm), EC 3.6.3.27
   ATP [cytosol] + H2O [cytosol] + Phosphate [periplasm] → ADP [cytosol] + H+ [cytosol] + 2 Phosphate [cytosol]
   Genes: WP_085934793.1 and WP_085934794.1 and WP_085934795.1 and WP_085934796.1

27. Salmochelin S4 Fe III transport via ABC system periplasm
   ATP [cytosol] + H2O [cytosol] + Salmochelin-S4-Fe-III [periplasm] → ADP [cytosol] + H+ [cytosol] + Phosphate [cytosol] + Salmochelin-S4-Fe-III [cytosol]

28. Salmochelin S4 Fe III reduction Fe III unloading
   FADH2 + 2 Salmochelin-S4-Fe-III → FAD + 2 Fe2+ + 2 H+ + 2 Salmochelin-S4  (cytosol)

29. Salmochelin S4 transport secretion periplasm
   H+ [periplasm] + Salmochelin-S4 [periplasm] → H+ [cytosol] + Salmochelin-S4 [extracellular space]

30. Sulfate transport via ABC system (periplasm), EC 3.6.3.25
   ATP [cytosol] + H2O [cytosol] + Sulfate [periplasm] → ADP [cytosol] + H+ [cytosol] + Phosphate [cytosol] + Sulfate [cytosol]
   Genes: (WP_085935199.1 and WP_085935200.1 and WP_085935201.1) or (WP_085935125.1 and WP_085935126.1 and WP_085935127.1 and WP_085935128.1)

31. Thiosulfate transport via ABC system (periplasm), EC 3.6.3.25
   ATP [cytosol] + H2O [cytosol] + Thiosulfate [periplasm] → ADP [cytosol] + H+ [cytosol] + Phosphate [cytosol] + Thiosulfate [cytosol]
   Genes: WP_085935125.1 and WP_085935126.1 and WP_085935127.1 and WP_085935128.1

32. Zinc (Zn+2) transport out via proton antiport (periplasm)
   Zinc [cytosol] + H+ [periplasm] → H+ [cytosol] + Zinc [periplasm]
   Genes: WP_085936009.1 or WP_085936556.1 or WP_085937156.1

33. Cadmium (Cd+2) transport out via proton antiport (periplasm)
   Cadmium [cytosol] + H+ [periplasm] → H+ [cytosol] + Cadmium [periplasm]
   Genes: WP_085936009.1 or WP_085936556.1 or WP_085937156.1

34. Cadmium (+2) transport in via permease (no H+)
   Cadmium [periplasm] → Cadmium [cytosol]

35. Potassium ABC transporter (periplasm), EC 3.6.3.12
   ATP [cytosol] + H2O [cytosol] + Potassium [periplasm] → ADP [cytosol] + H+ [cytosol] + Potassium [cytosol] + Phosphate [cytosol]
   Genes: WP_085937020.1 and WP_085937021.1 and WP_085937042.1

36. Potassium transport out via proton antiport (periplasm)
   Potassium [cytosol] + H+ [periplasm] → H+ [cytosol] + Potassium [periplasm]
   Genes: WP_085933562.1 or WP_085933998.1 or WP_085934789.1 or WP_085935491.1 or WP_085938283.1

37. Potassium transport in via proton symport (periplasm)
   H+ [periplasm] + Potassium [periplasm] → H+ [cytosol] + Potassium [cytosol]
   Genes: WP_085935426.1

38. Nickle (Ni+2) transport out via proton antiport (periplasm)
   Nickel [cytosol] + H+ [periplasm] → H+ [cytosol] + Nickel [periplasm]
   Genes: WP_085936009.1 or WP_085936556.1 or WP_085937156.1

39. Nickel transport via ABC system (uptake, periplasm), EC 3.6.3.24
   ATP [cytosol] + H2O [cytosol] + Nickel [periplasm] → ADP [cytosol] + H+ [cytosol] + Nickel [cytosol] + Phosphate [cytosol]
   Genes: WP_085938232.1